AGORA2 Sarcina nov ERR2221284: Tryptophan metabolism
Organism: Sarcina nov ERR2221284
7 reactions and 6 genes.

1. Acetyl Coenzyme A C-Acetyltransferase, EC 2.3.1.9
   2 Acetyl-CoA <=> Acetoacetyl-CoA + CoA  (cytosol)
   Genes: ERR2221284.contigs.RAST.CDS.2956 or ERR2221284.contigs.RAST.CDS.2956

2. anthranilate phosphoribosyltransferase, EC 2.4.2.18
   anthranilate + 5-Phospho-alpha-D-ribose 1-diphosphate => Diphosphate + N-(5-Phospho-D-ribosyl)anthranilate  (cytosol)
   Genes: ERR2221284.contigs.RAST.CDS.313

3. phosphoribosylanthranilate isomerase, EC 5.3.1.24
   N-(5-Phospho-D-ribosyl)anthranilate <=> 1-(2-Carboxyphenylamino)-1-deoxy-D-ribulose 5-phosphate  (cytosol)
   Genes: ERR2221284.contigs.RAST.CDS.315

4. indole-3-glycerol-phosphate synthase, EC 4.1.1.48
   1-(2-Carboxyphenylamino)-1-deoxy-D-ribulose 5-phosphate + H+ => C-(3-Indolyl)-glycerol 3-phosphate + CO2 + H2O  (cytosol)
   Genes: ERR2221284.contigs.RAST.CDS.314

5. tryptophan synthase (indoleglycerol phosphate), EC 4.2.1.20
   C-(3-Indolyl)-glycerol 3-phosphate + L-serine => Glyceraldehyde 3-phosphate + H2O + L-tryptophan  (cytosol)
   Genes: ERR2221284.contigs.RAST.CDS.317 and ERR2221284.contigs.RAST.CDS.316

6. (1S,2R)-1-C-(indol-3-yl)glycerol 3-phosphate, EC 4.2.1.20
   C-(3-Indolyl)-glycerol 3-phosphate <=> Glyceraldehyde 3-phosphate + Indole  (cytosol)
   Genes: ERR2221284.contigs.RAST.CDS.316 and ERR2221284.contigs.RAST.CDS.317

7. tryptophan synthase (indole), EC 4.2.1.122, 4.2.1.20
   Indole + L-serine => H2O + L-tryptophan  (cytosol)
   Genes: ERR2221284.contigs.RAST.CDS.317 and ERR2221284.contigs.RAST.CDS.316

Genes: ERR2221284.contigs.RAST.CDS.2956, ERR2221284.contigs.RAST.CDS.313, ERR2221284.contigs.RAST.CDS.314, ERR2221284.contigs.RAST.CDS.315, ERR2221284.contigs.RAST.CDS.317, ERR2221284.contigs.RAST.CDS.316